# Starch and sucrose metabolism - Francisella tularensis subsp. holarctica 425
KEGG pathway ftz00500
Organism: Francisella tularensis subsp. holarctica 425 (Prokaryotes > Bacteria > other Gammaproteobacteria > Francisella)
Derived from the reference map by orthology, which does not show that the pathway is active here.
Class: Metabolism > Carbohydrate metabolism

Glycogen biosynthesis, glucose-1P => glycogen/starch (module M00854, complete in this genome)
Step 1: D-Glucose 1-phosphate => UDP-glucose. UTP + D-Glucose 1-phosphate <=> Diphosphate + UDP-glucose (R00289, EC 2.7.7.9). Catalysed by UTP--glucose-1-phosphate uridylyltransferase: galU (CH68_1467).
Step 2: UDP-glucose => Amylose. Reaction R00292. No gene is listed for this step.
Step 3: From the substrate of step 1: D-Glucose 1-phosphate => ADP-glucose. ATP + D-Glucose 1-phosphate <=> Diphosphate + ADP-glucose (R00948, EC 2.7.7.27). Catalysed by glucose-1-phosphate adenylyltransferase: glgC (CH68_520).
Step 4: ADP-glucose => Amylose. ADP-glucose + Amylose <=> ADP + Amylose (R02421, EC 2.4.1.21). Catalysed by starch synthase: glgA (CH68_521).
Step 5: Amylose <=> Starch (R02110, EC 2.4.1.18). Catalysed by 1,4-alpha-glucan branching enzyme: glgB (CH68_518).

Glycogen degradation, glycogen => glucose-6P (module M00855, complete in this genome)
Step 1: Starch => D-Glucose 1-phosphate. Starch + Orthophosphate <=> Amylose + D-Glucose 1-phosphate (R02111, EC 2.4.1.1). Catalysed by glycogen phosphorylase: glgP (CH68_522); 4-alpha-glucanotransferase: malQ (CH68_523); pullulanase: pulA (CH68_517).
Step 2: D-Glucose 1-phosphate <=> D-Glucose 6-phosphate (R08639, EC 5.4.2.2). Catalysed by phosphoglucomutase: CH68_519.

Further reactions
  D-Glucose => D-Glucose 6-phosphate. ATP + D-Glucose <=> ADP + D-Glucose 6-phosphate (R00299, EC 2.7.1.2). Catalysed by glucokinase: glk (CH68_428); glucokinase: CH68_1382, CH68_1657.
  alpha,alpha-Trehalose => D-Glucose. alpha,alpha-Trehalose + H2O <=> 2 D-Glucose (R00010, EC 3.2.1.28). Catalysed by alpha,alpha-trehalase: CH68_1236.
  D-Glucose 6-phosphate <=> D-Fructose 6-phosphate (R00771, EC 5.3.1.9). Catalysed by glucose-6-phosphate isomerase: pgi (CH68_1601).
  Maltose => D-Glucose + Amylose. Amylose + n D-Glucose <=> n Maltose (R05196, EC 2.4.1.25). Catalysed by 4-alpha-glucanotransferase: malQ.
  Sucrose => D-Glucose + D-Fructose. Sucrose + H2O <=> D-Fructose + D-Glucose (R00801, EC 3.2.1.26). Catalysed by beta-fructofuranosidase: CH68_45.
  D-Fructose => D-Fructose 6-phosphate. ATP + D-Fructose <=> ADP + D-Fructose 6-phosphate (R00760, EC 2.7.1.4). Catalysed by fructokinase: CH68_1619.
  Sucrose 6-phosphate => D-Fructose + D-Glucose 6-phosphate. Sucrose 6-phosphate + H2O <=> D-Fructose + D-Glucose 6-phosphate (R03921, EC 3.2.1.26). Catalysed by beta-fructofuranosidase: CH68_45.

Compounds on the reference map, across all species
UDP-glucose; D-Glucose; D-Fructose 6-phosphate; Sucrose; D-Glucose 6-phosphate; D-Fructose; D-Glucose 1-phosphate; Cellobiose; Maltose; Isomaltose; Starch; Dextran; GDP-glucose; ADP-glucose; CDP-glucose; beta-D-Glucose 1-phosphate; alpha,alpha'-Trehalose 6-phosphate; Amylose; Dextrin; Cellulose; beta-D-Glucoside; 1,3-beta-D-Glucan; Cyclomaltodextrin; alpha,alpha-Trehalose; alpha-D-Glucose 1,6-bisphosphate; Levanbiose; Cellodextrin; Maltodextrin; Sucrose 6'-phosphate; Maltose 6'-phosphate; (2,1-beta-D-Fructosyl)n; 6-Phospho-beta-D-glucosyl-(1,4)-D-glucose; 3-Ketosucrose; Levan; 1-alpha-D-[(1->4)-alpha-D-Glucosyl](n-1)-alpha-D-glucopyranoside; Sucrose 6-phosphate; alpha-Maltose 1-phosphate

Modules complete in this genome
  Glycogen degradation, glycogen => glucose-6P (M00855)
  Glycogen biosynthesis, glucose-1P => glycogen/starch (M00854)

Related pathways
  Glycolysis / Gluconeogenesis; Amino sugar and nucleotide sugar metabolism
